ModelinRefCondition_5g2oxpt (SystemsBioinformatics/cbmpy): Glutamate metabolism
Organism: an organism or community that the file does not name
6 reactions.
The model file names no subsystems; reactions are grouped by the subsystem or pathway that their identifiers have in BiGG, VMH, KEGG or MetaCyc, so a group may be only a fragment of its pathway.

1. Glutamate Decarboxylase, EC 4.1.1.15
   H+ + L-Glutamate → CO2 + 4-Aminobutanoate  (cytosol)

2. glutamate dehydrogenase (NADP), EC 1.4.1.13, 1.4.1.3, 1.4.1.4
   H2O + NADP+ + L-Glutamate ⇌ H+ + NADPH + 2-Oxoglutarate + Ammonium  (cytosol)

3. glutamate synthase (NADH2), EC 1.4.1.14
   H+ + NADH + 2-Oxoglutarate + L-Glutamine → NAD+ + 2 L-Glutamate  (cytosol)

4. glutamine synthetase, EC 6.3.1.2
   ATP + L-Glutamate + Ammonium → ADP + H+ + Phosphate + L-Glutamine  (cytosol)

5. glutaminase, EC 1.4.1.13, 1.4.7.1, 3.5.1.2
   H2O + L-Glutamine → L-Glutamate + Ammonium  (cytosol)

6. glutamyl-tRNA(Gln) amidotransferase, EC 6.3.5.7
   ATP + H2O + L-Glutamine + L-Glutamyl-tRNA(Gln) → ADP + H+ + Phosphate + L-Glutamate + L-Glutaminyl-tRNA(Gln)  (cytosol)